Pathway: Metabolic pathways - Salmonella enterica subsp. enterica serovar Typhi P-stx-12 (part 5 of 10)
KEGG pathway sex01100
Organism: Salmonella enterica subsp. enterica serovar Typhi P-stx-12 (Prokaryotes > Bacteria > Enterobacteria > Salmonella)
Derived from the reference map by orthology, which does not show that the pathway is active here.
Only part of this genome's gene assignments is listed here.

Glycine cleavage system (module M00621, complete in this genome):
(3) Dihydrolipoylprotein <=> Lipoylprotein. Dihydrolipoylprotein + NAD+ <=> Lipoylprotein + NADH + H+ (R03815, EC 1.8.1.4). Catalysed by dihydrolipoyl dehydrogenase: STBHUCCB_1780.
(4) From the substrate of step 2: Glycine + Tetrahydrofolate <=> Ammonia + 5,10-Methylenetetrahydrofolate. Glycine + Tetrahydrofolate + NAD+ <=> 5,10-Methylenetetrahydrofolate + Ammonia + CO2 + NADH + H+ (R01221, EC 1.4.1.27). Catalysed by glycine cleavage system P protein (glycine dehydrogenase): STBHUCCB_31310; dihydrolipoyl dehydrogenase: STBHUCCB_1780; glycine cleavage system T protein (aminomethyltransferase): STBHUCCB_31330.

Galactose degradation, Leloir pathway, galactose => alpha-D-glucose-1P (module M00632, complete in this genome):
(1) D-Galactose <=> alpha-D-Galactose (R10619, EC 5.1.3.3). Catalysed by aldose 1-epimerase: STBHUCCB_22400, STBHUCCB_37900.
(2) alpha-D-Galactose <=> alpha-D-Galactose 1-phosphate. ATP + alpha-D-Galactose <=> ADP + alpha-D-Galactose 1-phosphate (R01092, EC 2.7.1.6). Catalysed by galactokinase: STBHUCCB_22390.
(3) alpha-D-Galactose 1-phosphate + UDP-glucose <=> UDP-alpha-D-galactose + D-Glucose 1-phosphate. UDP-glucose + alpha-D-Galactose 1-phosphate <=> D-Glucose 1-phosphate + UDP-alpha-D-galactose (R00955, EC 2.7.7.12). Catalysed by UDPglucose--hexose-1-phosphate uridylyltransferase: STBHUCCB_22380.
(4) UDP-alpha-D-galactose <=> UDP-glucose. UDP-glucose <=> UDP-alpha-D-galactose (R00291, EC 5.1.3.2). Catalysed by UDP-glucose 4-epimerase: STBHUCCB_22370.

Leucine biosynthesis, 2-oxoisovalerate => 2-oxoisocaproate (module M00432, complete in this genome):
(1) 3-Methyl-2-oxobutanoic acid + Acetyl-CoA <=> alpha-Isopropylmalate. alpha-Isopropylmalate + CoA <=> Acetyl-CoA + 3-Methyl-2-oxobutanoic acid + H2O (R01213, EC 2.3.3.13). Catalysed by 2-isopropylmalate synthase: STBHUCCB_1330.
(2) alpha-Isopropylmalate => (2R,3S)-3-Isopropylmalate. alpha-Isopropylmalate <=> 2-Isopropylmaleate + H2O (R03968, EC 4.2.1.33). Catalysed by 3-isopropylmalate/(R)-2-methylmalate dehydratase large subunit: STBHUCCB_1310; 3-isopropylmalate/(R)-2-methylmalate dehydratase small subunit: STBHUCCB_1300. Then: (2R,3S)-3-Isopropylmalate <=> 2-Isopropylmaleate + H2O (R04001, EC 4.2.1.33). Catalysed by 3-isopropylmalate/(R)-2-methylmalate dehydratase large subunit: STBHUCCB_1310; 3-isopropylmalate/(R)-2-methylmalate dehydratase small subunit: STBHUCCB_1300.
(3) (2R,3S)-3-Isopropylmalate <=> 4-Methyl-2-oxopentanoate. (2R,3S)-3-Isopropylmalate + NAD+ <=> (2S)-2-Isopropyl-3-oxosuccinate + NADH + H+ (R04426, EC 1.1.1.85). Catalysed by 3-isopropylmalate dehydrogenase: STBHUCCB_1320. Then: 4-Methyl-2-oxopentanoate + CO2 <=> (2S)-2-Isopropyl-3-oxosuccinate (R01652). Non-enzymatic.

Pyruvate oxidation, pyruvate => acetyl-CoA (module M00307, complete in this genome):
(1) Pyruvate + Thiamin diphosphate => 2-(alpha-Hydroxyethyl)thiamine diphosphate. Pyruvate + Thiamin diphosphate <=> 2-(alpha-Hydroxyethyl)thiamine diphosphate + CO2 (R00014, EC 1.2.4.1, 2.2.1.6). Catalysed by pyruvate dehydrogenase E1 component: STBHUCCB_1760; acetolactate synthase I/II/III large subunit: STBHUCCB_1350, STBHUCCB_35820, STBHUCCB_39220; acetolactate synthase I/III small subunit: STBHUCCB_1360, STBHUCCB_39230; acetolactate synthase II small subunit: STBHUCCB_35810.
(2) 2-(alpha-Hydroxyethyl)thiamine diphosphate + Enzyme N6-(lipoyl)lysine <=> [Dihydrolipoyllysine-residue acetyltransferase] S-acetyldihydrolipoyllysine + Thiamin diphosphate (R03270, EC 1.2.4.1). Catalysed by pyruvate dehydrogenase E1 component: STBHUCCB_1760.
(3) [Dihydrolipoyllysine-residue acetyltransferase] S-acetyldihydrolipoyllysine => Acetyl-CoA + Enzyme N6-(dihydrolipoyl)lysine. Acetyl-CoA + Enzyme N6-(dihydrolipoyl)lysine <=> CoA + [Dihydrolipoyllysine-residue acetyltransferase] S-acetyldihydrolipoyllysine (R02569, EC 2.3.1.12). Catalysed by pyruvate dehydrogenase E2 component (dihydrolipoyllysine-residue acetyltransferase): STBHUCCB_1770.
* Alternative to steps 1-3: Pyruvate <=> Acetyl-CoA. Pyruvate + CoA + NAD+ <=> Acetyl-CoA + CO2 + NADH + H+ (R00209, EC 1.2.1.104). Catalysed by pyruvate dehydrogenase E1 component: STBHUCCB_1760; dihydrolipoyl dehydrogenase: STBHUCCB_1780; pyruvate dehydrogenase E2 component (dihydrolipoyllysine-residue acetyltransferase): STBHUCCB_1770. Alternatively: 2 Reduced ferredoxin + Acetyl-CoA + CO2 + 2 H+ <=> 2 Oxidized ferredoxin + Pyruvate + CoA (R01196, EC 1.2.7.1). Catalysed by pyruvate-ferredoxin/flavodoxin oxidoreductase: STBHUCCB_16520. Alternatively: Pyruvate + CoA + Oxidized flavodoxin <=> Acetyl-CoA + CO2 + Reduced flavodoxin (R10866, EC 1.2.8.1). Catalysed by pyruvate-ferredoxin/flavodoxin oxidoreductase: STBHUCCB_16520.
(4) Enzyme N6-(dihydrolipoyl)lysine <=> Enzyme N6-(lipoyl)lysine. Reaction R07618 (STBHUCCB_1780), as in step 3 of module M00011.

dTDP-L-Rha biosynthesis, Glc-1P => dTDP-L-Rha (module M00793, complete in this genome):
(1) D-Glucose 1-phosphate <=> dTDP-glucose. dTTP + D-Glucose 1-phosphate <=> Diphosphate + dTDP-glucose (R02328, EC 2.7.7.24). Catalysed by glucose-1-phosphate thymidylyltransferase: STBHUCCB_35580, STBHUCCB_8290.
(2) dTDP-glucose <=> dTDP-4-oxo-6-deoxy-D-glucose. dTDP-glucose <=> dTDP-4-oxo-6-deoxy-D-glucose + H2O (R06513, EC 4.2.1.46). Catalysed by dTDP-glucose 4,6-dehydratase: STBHUCCB_35590, STBHUCCB_8270.
(3) dTDP-4-oxo-6-deoxy-D-glucose <=> dTDP-4-dehydro-beta-L-rhamnose (R06514, EC 5.1.3.13). Catalysed by dTDP-4-dehydrorhamnose 3,5-epimerase: STBHUCCB_8300.
(4) dTDP-4-dehydro-beta-L-rhamnose <=> dTDP-L-rhamnose. dTDP-L-rhamnose + NADP+ <=> dTDP-4-dehydro-beta-L-rhamnose + NADPH + H+ (R02777, EC 1.1.1.133). Catalysed by dTDP-4-dehydrorhamnose reductase: STBHUCCB_8280.

Lipoic acid biosynthesis, plants and bacteria, octanoyl-ACP => dihydrolipoyl-E2/H (module M00881, complete in this genome):
(1) Octanoyl-[acp] <=> [Lipoyl-carrier protein E2]-N6-octanoyl-L-lysine. Octanoyl-[acp] + Lipoyl-carrier protein E2 <=> [Lipoyl-carrier protein E2]-N6-octanoyl-L-lysine + Acyl-carrier protein (R12427, EC 2.3.1.181). Catalysed by lipoyl(octanoyl) transferase: STBHUCCB_23590.
(2) [Lipoyl-carrier protein E2]-N6-octanoyl-L-lysine <=> Enzyme N6-(dihydrolipoyl)lysine. [Lipoyl-carrier protein E2]-N6-octanoyl-L-lysine + [Fe-S] cluster scaffold protein carrying a [4Fe-4S]2+ cluster + 2 S-Adenosyl-L-methionine + 2 Reduced [2Fe-2S] ferredoxin + 8 H+ <=> Enzyme N6-(dihydrolipoyl)lysine + [Fe-S] cluster scaffold protein + 2 Hydrogen sulfide + 4 Fe2+ + 2 L-Methionine + 2 5'-Deoxyadenosine + 2 Oxidized [2Fe-2S] ferredoxin (R12423, EC 2.8.1.8). Catalysed by lipoyl synthase: STBHUCCB_23620.
(3) From the substrate of step 1: Octanoyl-[acp] <=> [Glycine cleavage system H]-N6-octanoyl-L-lysine. Octanoyl-[acp] + Glycine cleavage system H <=> [Glycine cleavage system H]-N6-octanoyl-L-lysine + Acyl-carrier protein (R12428, EC 2.3.1.181). Catalysed by lipoyl(octanoyl) transferase: STBHUCCB_23590.
(4) [Glycine cleavage system H]-N6-octanoyl-L-lysine <=> Dihydrolipoylprotein. [Glycine cleavage system H]-N6-octanoyl-L-lysine + [Fe-S] cluster scaffold protein carrying a [4Fe-4S]2+ cluster + 2 S-Adenosyl-L-methionine + 2 Reduced [2Fe-2S] ferredoxin + 8 H+ <=> Dihydrolipoylprotein + [Fe-S] cluster scaffold protein + 2 Hydrogen sulfide + 4 Fe2+ + 2 L-Methionine + 2 5'-Deoxyadenosine + 2 Oxidized [2Fe-2S] ferredoxin (R12424, EC 2.8.1.8). Catalysed by lipoyl synthase: STBHUCCB_23620.

Thiamine salvage pathway, HMP/HET => TMP (module M00899, complete in this genome):
(1) 5-(2-Hydroxyethyl)-4-methylthiazole <=> 4-Methyl-5-(2-phosphooxyethyl)thiazole. ATP + 5-(2-Hydroxyethyl)-4-methylthiazole <=> ADP + 4-Methyl-5-(2-phosphooxyethyl)thiazole (R04448, EC 2.7.1.50). Catalysed by hydroxyethylthiazole kinase: STBHUCCB_7570.
(2) New starting compound: 4-Amino-5-hydroxymethyl-2-methylpyrimidine <=> 4-Amino-2-methyl-5-(phosphooxymethyl)pyrimidine. ATP + 4-Amino-5-hydroxymethyl-2-methylpyrimidine <=> ADP + 4-Amino-2-methyl-5-(phosphooxymethyl)pyrimidine (R03471, EC 2.7.1.49). Catalysed by hydroxymethylpyrimidine/phosphomethylpyrimidine kinase: STBHUCCB_7580.
(3) 4-Amino-2-methyl-5-(phosphooxymethyl)pyrimidine <=> 4-Amino-5-hydroxymethyl-2-methylpyrimidine diphosphate. Reaction R04509 (STBHUCCB_7580), as in step 7 of module M00127.
(4) 4-Amino-5-hydroxymethyl-2-methylpyrimidine diphosphate + 4-Methyl-5-(2-phosphooxyethyl)thiazole <=> Thiamin monophosphate. 4-Amino-5-hydroxymethyl-2-methylpyrimidine diphosphate + 4-Methyl-5-(2-phosphooxyethyl)thiazole <=> Diphosphate + Thiamin monophosphate (R03223, EC 2.5.1.3). Catalysed by thiamine-phosphate pyrophosphorylase: STBHUCCB_36470.

dTDP-D-Fuc4NAc biosynthesis, Glc-1P => dTDP-D-Fuc4NAc (module M01025, complete in this genome):
(1) D-Glucose 1-phosphate <=> dTDP-glucose. Reaction R02328 (STBHUCCB_35580, STBHUCCB_8290), as in step 1 of module M00793.
(2) dTDP-glucose <=> dTDP-4-oxo-6-deoxy-D-glucose. Reaction R06513 (STBHUCCB_35590, STBHUCCB_8270), as in step 2 of module M00793.
(3) dTDP-4-oxo-6-deoxy-D-glucose <=> dTDP-4-amino-4,6-dideoxy-D-galactose. dTDP-4-amino-4,6-dideoxy-D-galactose + 2-Oxoglutarate <=> dTDP-4-oxo-6-deoxy-D-glucose + L-Glutamate (R04438, EC 2.6.1.59). Catalysed by dTDP-4-amino-4,6-dideoxygalactose transaminase: STBHUCCB_35560.
(4) dTDP-4-amino-4,6-dideoxy-D-galactose <=> dTDP-4-acetamido-4,6-dideoxy-alpha-D-galactose. Acetyl-CoA + dTDP-4-amino-4,6-dideoxy-D-galactose <=> CoA + dTDP-4-acetamido-4,6-dideoxy-alpha-D-galactose (R10142, EC 2.3.1.210). Catalysed by dTDP-4-amino-4,6-dideoxy-D-galactose acyltransferase: STBHUCCB_35570.

Serine biosynthesis, glycerate-3P => serine (module M00020, complete in this genome):
(1) 3-Phospho-D-glycerate <=> 3-Phosphonooxypyruvate. 3-Phospho-D-glycerate + NAD+ <=> 3-Phosphonooxypyruvate + NADH + H+ (R01513, EC 1.1.1.95). Catalysed by D-3-phosphoglycerate dehydrogenase / 2-oxoglutarate reductase: STBHUCCB_31420.
(2) 3-Phosphonooxypyruvate <=> O-Phospho-L-serine. O-Phospho-L-serine + 2-Oxoglutarate <=> 3-Phosphonooxypyruvate + L-Glutamate (R04173, EC 2.6.1.52). Catalysed by phosphoserine aminotransferase: STBHUCCB_20740.
(3) O-Phospho-L-serine <=> L-Serine. O-Phospho-L-serine + H2O <=> L-Serine + Orthophosphate (R00582, EC 3.1.3.3). Catalysed by phosphoserine phosphatase: STBHUCCB_48730.

Phenylalanine biosynthesis, chorismate => phenylpyruvate => phenylalanine (module M00024, complete in this genome):
(1) Chorismate <=> Prephenate (R01715, EC 5.4.99.5). Catalysed by chorismate mutase: STBHUCCB_12300; chorismate mutase / prephenate dehydratase: STBHUCCB_27680; chorismate mutase / prephenate dehydrogenase: STBHUCCB_27700.
(2) Prephenate <=> Phenylpyruvate. Prephenate <=> Phenylpyruvate + H2O + CO2 (R01373, EC 4.2.1.51). Catalysed by chorismate mutase / prephenate dehydratase: STBHUCCB_27680.
(3) Phenylpyruvate <=> L-Phenylalanine. L-Phenylalanine + 2-Oxoglutarate <=> Phenylpyruvate + L-Glutamate (R00694, EC 2.6.1.1, 2.6.1.57, 2.6.1.9). Catalysed by aspartate aminotransferase: STBHUCCB_20520; histidinol-phosphate aminotransferase: STBHUCCB_8520; aromatic-amino-acid transaminase: STBHUCCB_43940.

Tyrosine biosynthesis, chorismate => HPP => tyrosine (module M00025, complete in this genome):
(1) Chorismate <=> Prephenate. Reaction R01715 (STBHUCCB_12300, STBHUCCB_27680, STBHUCCB_27700), as in step 1 of module M00024.
(2) Prephenate <=> 3-(4-Hydroxyphenyl)pyruvate. Prephenate + NAD+ <=> 3-(4-Hydroxyphenyl)pyruvate + CO2 + NADH + H+ (R01728, EC 1.3.1.12). Catalysed by chorismate mutase / prephenate dehydrogenase: STBHUCCB_27700.
(3) 3-(4-Hydroxyphenyl)pyruvate <=> L-Tyrosine. L-Tyrosine + 2-Oxoglutarate <=> 3-(4-Hydroxyphenyl)pyruvate + L-Glutamate (R00734, EC 2.6.1.1, 2.6.1.57, 2.6.1.9). Catalysed by aspartate aminotransferase: STBHUCCB_20520; histidinol-phosphate aminotransferase: STBHUCCB_8520; aromatic-amino-acid transaminase: STBHUCCB_43940.

Proline biosynthesis, glutamate => proline (module M00015, complete in this genome):
(1) L-Glutamate <=> L-Glutamyl 5-phosphate. ATP + L-Glutamate <=> ADP + L-Glutamyl 5-phosphate (R00239, EC 2.7.2.11). Catalysed by glutamate 5-kinase: STBHUCCB_26790.
(2) L-Glutamyl 5-phosphate <=> L-Glutamate 5-semialdehyde. L-Glutamate 5-semialdehyde + Orthophosphate + NADP+ <=> L-Glutamyl 5-phosphate + NADPH + H+ (R03313, EC 1.2.1.41). Catalysed by glutamate-5-semialdehyde dehydrogenase: STBHUCCB_26780.
(3) L-Glutamate 5-semialdehyde <=> (S)-1-Pyrroline-5-carboxylate. L-Glutamate 5-semialdehyde <=> (S)-1-Pyrroline-5-carboxylate + H2O (R03314). Non-enzymatic.
(4) (S)-1-Pyrroline-5-carboxylate <=> L-Proline. L-Proline + NADP+ <=> (S)-1-Pyrroline-5-carboxylate + NADPH + H+ (R01251, EC 1.5.1.2). Catalysed by pyrroline-5-carboxylate reductase: STBHUCCB_26240.

UDP-Glc biosynthesis, Glc => UDP-Glc (module M00549, complete in this genome):
(1) alpha-D-Glucose <=> alpha-D-Glucose 6-phosphate. Reaction R01786 (STBHUCCB_4870), as in step 1 of module M00001.
(2) alpha-D-Glucose 6-phosphate <=> D-Glucose 1-phosphate. D-Glucose 1-phosphate <=> alpha-D-Glucose 6-phosphate (R00959, EC 5.4.2.2). Catalysed by phosphoglucomutase: STBHUCCB_23060.
(3) D-Glucose 1-phosphate <=> UDP-glucose. UTP + D-Glucose 1-phosphate <=> Diphosphate + UDP-glucose (R00289, EC 2.7.7.9). Catalysed by UTP--glucose-1-phosphate uridylyltransferase: STBHUCCB_17680, STBHUCCB_8260.

Phosphatidylethanolamine (PE) biosynthesis, PA => PS => PE (module M00093, complete in this genome):
(1) Phosphatidate <=> CDP-diacylglycerol. CTP + Phosphatidate <=> Diphosphate + CDP-diacylglycerol (R01799, EC 2.7.7.41). Catalysed by phosphatidate cytidylyltransferase: STBHUCCB_2440.
(2) CDP-diacylglycerol <=> Phosphatidylserine. CDP-diacylglycerol + L-Serine <=> CMP + Phosphatidylserine (R01800, EC 2.7.8.8). Catalysed by CDP-diacylglycerol---serine O-phosphatidyltransferase: STBHUCCB_2780.
(3) Phosphatidylserine <=> Phosphatidylethanolamine. Phosphatidylserine <=> Phosphatidylethanolamine + CO2 (R02055, EC 4.1.1.65). Catalysed by phosphatidylserine decarboxylase: STBHUCCB_46540.

Arginine biosynthesis, ornithine => arginine (module M00844, complete in this genome):
(1) Carbamoyl phosphate + L-Ornithine <=> L-Citrulline. Carbamoyl phosphate + L-Ornithine <=> Orthophosphate + L-Citrulline (R01398, EC 2.1.3.3). Catalysed by ornithine carbamoyltransferase: STBHUCCB_47530, STBHUCCB_47590.
(2) L-Citrulline + L-Aspartate <=> N-(L-Arginino)succinate. ATP + L-Citrulline + L-Aspartate <=> AMP + Diphosphate + N-(L-Arginino)succinate (R01954, EC 6.3.4.5). Catalysed by argininosuccinate synthase: STBHUCCB_33910.
(3) N-(L-Arginino)succinate <=> L-Arginine + Fumarate. N-(L-Arginino)succinate <=> Fumarate + L-Arginine (R01086, EC 4.3.2.1). Catalysed by argininosuccinate lyase: STBHUCCB_36780.

Sulfoquinovose degradation, sulfoglycolytic Embden-Meyerhof pathway, beta-sulfoquinovose => (S)-DHPS (module M01049, complete in this genome):
(1) 6-Sulfo-beta-D-quinovose <=> 6-Deoxy-6-sulfo-D-fructose (R10765, EC 5.3.1.31). Catalysed by sulfoquinovose isomerase: STBHUCCB_37890.
(2) 6-Deoxy-6-sulfo-D-fructose <=> 6-Deoxy-6-sulfo-D-fructose 1-phosphate. ATP + 6-Deoxy-6-sulfo-D-fructose <=> ADP + 6-Deoxy-6-sulfo-D-fructose 1-phosphate (R10970, EC 2.7.1.184). Catalysed by sulfofructose kinase: STBHUCCB_37860.
(3) 6-Deoxy-6-sulfo-D-fructose 1-phosphate <=> (2S)-3-Sulfolactaldehyde. 6-Deoxy-6-sulfo-D-fructose 1-phosphate <=> Glycerone phosphate + (2S)-3-Sulfolactaldehyde (R10760, EC 4.1.2.57). Catalysed by sulfofructosephosphate aldolase: STBHUCCB_37880.
(4) (2S)-3-Sulfolactaldehyde <=> (2S)-2,3-Dihydroxypropane-1-sulfonate. (2S)-2,3-Dihydroxypropane-1-sulfonate + NAD+ <=> (2S)-3-Sulfolactaldehyde + NADH + H+ (R10719, EC 1.1.1.373). Catalysed by 4-hydroxybutyrate dehydrogenase / sulfolactaldehyde 3-reductase: STBHUCCB_37870.

GDP-Man biosynthesis, Fru-6P => GDP-Man (module M01000, complete in this genome):
(1) D-Fructose 6-phosphate <=> D-Mannose 6-phosphate. D-Mannose 6-phosphate <=> D-Fructose 6-phosphate (R00772, EC 5.3.1.8). Catalysed by mannose-6-phosphate isomerase: STBHUCCB_14210.
(2) D-Mannose 6-phosphate <=> D-Mannose 1-phosphate (R01818, EC 5.4.2.8). Catalysed by phosphomannomutase: STBHUCCB_8180, STBHUCCB_8420.
(3) D-Mannose 1-phosphate <=> GDP-mannose. GTP + D-Mannose 1-phosphate <=> Diphosphate + GDP-mannose (R00885, EC 2.7.7.13). Catalysed by mannose-1-phosphate guanylyltransferase: STBHUCCB_8170, STBHUCCB_8410.

Cysteine biosynthesis, serine => cysteine (module M00021, complete in this genome):
(1) L-Serine <=> O-Acetyl-L-serine. L-Serine + Acetyl-CoA <=> O-Acetyl-L-serine + CoA (R00586, EC 2.3.1.30). Catalysed by serine O-acetyltransferase: STBHUCCB_40310.
(2) O-Acetyl-L-serine + Hydrogen sulfide <=> L-Cysteine. O-Acetyl-L-serine + Hydrogen sulfide <=> L-Cysteine + Acetate (R00897, EC 2.5.1.47). Catalysed by cysteine synthase: STBHUCCB_25390, STBHUCCB_4640.

C10-C20 isoprenoid biosynthesis, bacteria (module M00364, complete in this genome):
(1) Dimethylallyl diphosphate + Isopentenyl diphosphate <=> Geranyl diphosphate. Dimethylallyl diphosphate + Isopentenyl diphosphate <=> Diphosphate + Geranyl diphosphate (R01658, EC 2.5.1.1). Catalysed by farnesyl diphosphate synthase: STBHUCCB_25800.
(2) Geranyl diphosphate + Isopentenyl diphosphate <=> trans,trans-Farnesyl diphosphate. Geranyl diphosphate + Isopentenyl diphosphate <=> Diphosphate + trans,trans-Farnesyl diphosphate (R02003, EC 2.5.1.10). Catalysed by farnesyl diphosphate synthase: STBHUCCB_25800.
(3) trans,trans-Farnesyl diphosphate + Isopentenyl diphosphate <=> Geranylgeranyl diphosphate. Reaction R02061.

Glutathione biosynthesis, glutamate => glutathione (module M00118, complete in this genome):
(1) L-Glutamate <=> gamma-L-Glutamyl-L-cysteine. ATP + L-Glutamate + L-Cysteine <=> ADP + Orthophosphate + gamma-L-Glutamyl-L-cysteine (R00894, EC 6.3.2.2). Catalysed by glutamate---cysteine ligase: STBHUCCB_28630; glutamate---cysteine ligase / carboxylate-amine ligase: STBHUCCB_24200.
(2) gamma-L-Glutamyl-L-cysteine <=> Glutathione. ATP + gamma-L-Glutamyl-L-cysteine + Glycine <=> ADP + Orthophosphate + Glutathione (R00497, EC 6.3.2.3). Catalysed by glutathione synthase: STBHUCCB_31740.

Phosphate acetyltransferase-acetate kinase pathway, acetyl-CoA => acetate (module M00579, complete in this genome):
(1) Acetyl-CoA <=> Acetyl phosphate. Acetyl-CoA + Orthophosphate <=> CoA + Acetyl phosphate (R00230, EC 2.3.1.8). Catalysed by phosphotransacetylase: STBHUCCB_4280; phosphate acetyltransferase: STBHUCCB_5650.
(2) Acetyl phosphate <=> Acetate. ATP + Acetate <=> ADP + Acetyl phosphate (R00315, EC 2.7.2.1). Catalysed by acetate kinase: STBHUCCB_5660.

Glycogen degradation, glycogen => glucose-6P (module M00855, complete in this genome):
(1) Starch <=> D-Glucose 1-phosphate. Starch + Orthophosphate <=> Amylose + D-Glucose 1-phosphate (R02111, EC 2.4.1.1). Catalysed by glycogen phosphorylase: STBHUCCB_42170, STBHUCCB_42240; 4-alpha-glucanotransferase: STBHUCCB_42250; glycogen debranching enzyme: STBHUCCB_42140.
(2) D-Glucose 1-phosphate <=> D-Glucose 6-phosphate (R08639, EC 5.4.2.2). Catalysed by phosphoglucomutase: STBHUCCB_23060.

Proline degradation, proline => glutamate (module M00970, complete in this genome):
(1) L-Proline <=> (S)-1-Pyrroline-5-carboxylate. L-Proline + Quinone <=> (S)-1-Pyrroline-5-carboxylate + Hydroquinone (R01253, EC 1.5.5.2). Catalysed by RHH-type transcriptional regulator, proline utilization regulon repressor / proline dehydrogenase / delta 1-pyrroline-5-carboxylate dehydrogenase: STBHUCCB_19100.
(2) (S)-1-Pyrroline-5-carboxylate <=> L-Glutamate 5-semialdehyde. L-Glutamate 5-semialdehyde <=> (S)-1-Pyrroline-5-carboxylate + H2O (R03314). Non-enzymatic.
(3) L-Glutamate 5-semialdehyde <=> L-Glutamate. L-Glutamate 5-semialdehyde + NADP+ + H2O <=> L-Glutamate + NADPH + H+ (R13148, EC 1.2.1.88). Catalysed by RHH-type transcriptional regulator, proline utilization regulon repressor / proline dehydrogenase / delta 1-pyrroline-5-carboxylate dehydrogenase: STBHUCCB_19100.

GDP-L-Fuc biosynthesis, GDP-Man => GDP-L-Fuc (module M01016, complete in this genome):
(1) GDP-mannose <=> GDP-4-dehydro-6-deoxy-D-mannose. GDP-mannose <=> GDP-4-dehydro-6-deoxy-D-mannose + H2O (R00888, EC 4.2.1.47). Catalysed by GDPmannose 4,6-dehydratase: STBHUCCB_8130.
(2) GDP-4-dehydro-6-deoxy-D-mannose <=> GDP-L-fucose. GDP-L-fucose + NADP+ <=> GDP-4-dehydro-6-deoxy-D-mannose + NADPH + H+ (R05692, EC 1.1.1.271). Catalysed by GDP-L-fucose synthase: STBHUCCB_8140.

UDP-GalNAcA biosynthesis, UDP-GlcNAc => UDP-GalNAcA (module M01036, complete in this genome):
(1) UDP-N-acetyl-alpha-D-glucosamine <=> UDP-N-acetyl-2-amino-2-deoxy-D-glucuronate. UDP-N-acetyl-alpha-D-glucosamine + 2 NAD+ + H2O <=> UDP-N-acetyl-2-amino-2-deoxy-D-glucuronate + 2 NADH + 2 H+ (R00421, EC 1.1.1.136). Catalysed by UDP-N-acetylglucosamine 6-dehydrogenase: STBHUCCB_46080.
(2) UDP-N-acetyl-2-amino-2-deoxy-D-glucuronate <=> UDP-N-acetyl-D-galactosaminuronic acid (R08706, EC 5.1.3.45). Catalysed by UDP-N-acetyl-alpha-D-glucosaminouronate 4-epimerase: STBHUCCB_46070.
(3) From the substrate of step 1: UDP-N-acetyl-alpha-D-glucosamine <=> UDP-N-acetyl-D-galactosamine. Reaction R00418.
(4) UDP-N-acetyl-D-galactosamine <=> UDP-N-acetyl-D-galactosaminuronic acid. Reaction R06894.

UDP-ManNAcA biosynthesis, UDP-GlcNAc => UDP-ManNAcA (module M01014, complete in this genome):
(1) UDP-N-acetyl-alpha-D-glucosamine <=> UDP-N-acetyl-D-mannosamine (R00420, EC 5.1.3.14). Catalysed by UDP-N-acetylglucosamine 2-epimerase (non-hydrolysing): STBHUCCB_35610.
(2) UDP-N-acetyl-D-mannosamine <=> UDP-N-acetyl-D-mannosaminouronate. UDP-N-acetyl-D-mannosamine + 2 NAD+ + H2O <=> UDP-N-acetyl-D-mannosaminouronate + 2 NADH + 2 H+ (R03317, EC 1.1.1.336). Catalysed by UDP-N-acetyl-D-mannosaminuronic acid dehydrogenase: STBHUCCB_35600.

Cobalamin biosynthesis, anaerobic, uroporphyrinogen III => sirohydrochlorin => cobyrinate a,c-diamide (module M00924, partly present):
(1) Uroporphyrinogen III <=> Precorrin 2. Reaction R03194 (STBHUCCB_42620, STBHUCCB_35490), as in step 6 of module M00846.
(2) Precorrin 2 <=> Sirohydrochlorin. Reaction R03947 (STBHUCCB_42620), as in step 7 of module M00846.
(3) Sirohydrochlorin <=> Cobalt-sirohydrochlorin. Sirohydrochlorin + Cobalt ion <=> Cobalt-sirohydrochlorin + 2 H+ (R05807, EC 4.99.1.3). Catalysed by sirohydrochlorin cobaltochelatase: STBHUCCB_9050.
(4) Cobalt-sirohydrochlorin <=> Cobalt-factor III. Cobalt-sirohydrochlorin + S-Adenosyl-L-methionine <=> Cobalt-factor III + S-Adenosyl-L-homocysteine (R05808, EC 2.1.1.151). Catalysed by precorrin-2/cobalt-factor-2 C20-methyltransferase: STBHUCCB_9060.
(5) Cobalt-factor III <=> Cobalt-precorrin 4. S-Adenosyl-L-methionine + Cobalt-factor III + Reduced acceptor <=> S-Adenosyl-L-homocysteine + Cobalt-precorrin 4 + Acceptor (R11580, EC 2.1.1.272). Catalysed by precorrin-3B C17-methyltransferase / cobalt-factor III methyltransferase: STBHUCCB_9020.
(6) Cobalt-precorrin 4 <=> Cobalt-precorrin 5A. Cobalt-precorrin 4 + S-Adenosyl-L-methionine <=> Cobalt-precorrin 5A + S-Adenosyl-L-homocysteine (R05810, EC 2.1.1.271). Catalysed by precorrin-4/cobalt-precorrin-4 C11-methyltransferase: STBHUCCB_9000.
(7) Cobalt-precorrin 5A <=> Cobalt-precorrin 5B. Cobalt-precorrin 5A + H2O <=> Cobalt-precorrin 5B + Acetaldehyde (R07772, EC 3.7.1.12). Catalysed by cobalt-precorrin 5A hydrolase: STBHUCCB_9010.
(8) Cobalt-precorrin 5B <=> Cobalt-precorrin 6. Cobalt-precorrin 5B + S-Adenosyl-L-methionine <=> Cobalt-precorrin 6 + S-Adenosyl-L-homocysteine (R07773, EC 2.1.1.195). Catalysed by cobalt-precorrin-5B (C1)-methyltransferase: STBHUCCB_8970.
(9) Cobalt-precorrin 6 <=> Cobalt-dihydro-precorrin 6. Cobalt-precorrin 6 + NADH + H+ <=> Cobalt-dihydro-precorrin 6 + NAD+ (R05812, EC 1.3.1.106). Catalysed by precorrin-6A/cobalt-precorrin-6A reductase: STBHUCCB_9030.
(10) Cobalt-dihydro-precorrin 6 <=> Cobalt-precorrin 7. Cobalt-dihydro-precorrin 6 + S-Adenosyl-L-methionine <=> Cobalt-precorrin 7 + S-Adenosyl-L-homocysteine + CO2 (R07774, EC 2.1.1.196). Catalysed by cobalt-precorrin-6B (C15)-methyltransferase: STBHUCCB_8990.
(11) Cobalt-precorrin 7 <=> Cobalt-precorrin 8. Cobalt-precorrin 7 + S-Adenosyl-L-methionine <=> Cobalt-precorrin 8 + S-Adenosyl-L-homocysteine (R07775, EC 2.1.1.289). Catalysed by cobalt-precorrin-7 (C5)-methyltransferase: STBHUCCB_8980.
(12) Cobalt-precorrin 8 <=> Cobyrinate (R05814, EC 5.4.99.60). Catalysed by precorrin-8X/cobalt-precorrin-8 methylmutase: STBHUCCB_8960.
(13) Cobyrinate <=> Cob(II)yrinate a,c diamide. Cobyrinate + 2 L-Glutamine + 2 ATP + 2 H2O <=> Cob(II)yrinate a,c diamide + 2 L-Glutamate + 2 ADP + 2 Orthophosphate (R05815, EC 6.3.5.11). Catalysed by cobyrinic acid a,c-diamide synthase: STBHUCCB_8940.

Reductive pentose phosphate cycle (Calvin cycle) (module M00165, partly present):
(1) CO2 + D-Ribulose 1,5-bisphosphate <=> 3-Phospho-D-glycerate. Reaction R00024.
(2) 3-Phospho-D-glycerate <=> 3-Phospho-D-glyceroyl phosphate. Reaction R01512 (STBHUCCB_31520), as in step 7 of module M00001.
(3) 3-Phospho-D-glyceroyl phosphate <=> D-Glyceraldehyde 3-phosphate. Reaction R01061 (STBHUCCB_12560), as in step 6 of module M00001.
(4) D-Glyceraldehyde 3-phosphate <=> Glycerone phosphate. Reaction R01015 (STBHUCCB_37190), as in step 5 of module M00001.
(5) D-Glyceraldehyde 3-phosphate + Glycerone phosphate <=> D-Fructose 1,6-bisphosphate. Reaction R01068 (STBHUCCB_31510, STBHUCCB_7630), as in step 4 of module M00001.
(6) D-Fructose 1,6-bisphosphate <=> D-Fructose 6-phosphate. Reaction R00762 (STBHUCCB_37150, STBHUCCB_47210), as in step 8 of module M00003.
(7) D-Fructose 6-phosphate + D-Glyceraldehyde 3-phosphate <=> D-Erythrose 4-phosphate + D-Xylulose 5-phosphate. Reaction R01067 (STBHUCCB_31600, STBHUCCB_4200, STBHUCCB_5620, STBHUCCB_5630), as in step 8 of module M00004.
(8) D-Erythrose 4-phosphate + Glycerone phosphate <=> Sedoheptulose 1,7-bisphosphate. Sedoheptulose 1,7-bisphosphate <=> Glycerone phosphate + D-Erythrose 4-phosphate (R01829, EC 4.1.2.13). Catalysed by fructose-bisphosphate aldolase, class II: STBHUCCB_31510; fructose-bisphosphate aldolase, class I: STBHUCCB_7630.
(9) From the product of step 7: D-Erythrose 4-phosphate + D-Fructose 6-phosphate <=> Sedoheptulose 7-phosphate + D-Glyceraldehyde 3-phosphate. Reaction R08575 (STBHUCCB_4210, STBHUCCB_60), as in step 7 of module M00004.
(10) From the product of step 8: Sedoheptulose 1,7-bisphosphate <=> Sedoheptulose 7-phosphate. Reaction R01845.
(11) Sedoheptulose 7-phosphate + D-Glyceraldehyde 3-phosphate <=> D-Ribose 5-phosphate + D-Xylulose 5-phosphate. Reaction R01641 (STBHUCCB_31600, STBHUCCB_4200, STBHUCCB_5620, STBHUCCB_5630), as in step 6 of module M00004.
(12) D-Ribose 5-phosphate <=> D-Ribulose 5-phosphate. Reaction R01056 (STBHUCCB_31430), as in step 5 of module M00004.
(13) From the product of step 11: D-Xylulose 5-phosphate <=> D-Ribulose 5-phosphate. Reaction R01529 (STBHUCCB_37200, STBHUCCB_42560), as in step 4 of module M00004.
(14) D-Ribulose 5-phosphate <=> D-Ribulose 1,5-bisphosphate. ATP + D-Ribulose 5-phosphate <=> ADP + D-Ribulose 1,5-bisphosphate (R01523, EC 2.7.1.19). Catalysed by phosphoribulokinase: STBHUCCB_42760.

Reductive citrate cycle (Arnon-Buchanan cycle) (module M00173, partly present):
(1) Acetyl-CoA <=> Pyruvate. Reaction R01196 (STBHUCCB_16520), as in the alternative to steps 1-3 of module M00307. Alternatively: Reaction R10866 (STBHUCCB_16520), as in the alternative to steps 1-3 of module M00307.
(2) Pyruvate <=> Phosphoenolpyruvate. ATP + Pyruvate + H2O <=> AMP + Phosphoenolpyruvate + Orthophosphate (R00199, EC 2.7.9.2). Catalysed by pyruvate, water dikinase: STBHUCCB_13200.
(3) Phosphoenolpyruvate <=> Oxaloacetate. Orthophosphate + Oxaloacetate <=> H2O + Phosphoenolpyruvate + CO2 (R00345, EC 4.1.1.31). Catalysed by phosphoenolpyruvate carboxylase: STBHUCCB_36820.
(4) Oxaloacetate <=> (S)-Malate. Reaction R00342 (STBHUCCB_34620), as in step 8 of module M00982.
(5) (S)-Malate <=> Fumarate. Reaction R01082 (STBHUCCB_13480, STBHUCCB_14220, STBHUCCB_44490, STBHUCCB_14230), as in step 7 of module M00982.
(6) Fumarate <=> Succinate. Reaction R02164 (STBHUCCB_22690, STBHUCCB_22680, STBHUCCB_46490, STBHUCCB_46480, STBHUCCB_46460), as in step 6 of module M00982.
(7) Succinate <=> Succinyl-CoA. Reaction R00405 (STBHUCCB_22640, STBHUCCB_22650), as in step 4 of module M00011.
(8) Succinyl-CoA <=> 2-Oxoglutarate. Reaction R01197.
(9) 2-Oxoglutarate <=> Isocitrate. Reaction R00267 (STBHUCCB_17880), as in step 3 of module M00010.
(10) Isocitrate <=> cis-Aconitate. Reaction R01900 (STBHUCCB_17240, STBHUCCB_1830), as in step 2 of module M00010.
(11) cis-Aconitate <=> Citrate. Reaction R01325 (STBHUCCB_17240, STBHUCCB_1830), as in step 2 of module M00010.
(12) Citrate <=> (3S)-Citryl-CoA. Reaction R01322.
(13) (3S)-Citryl-CoA <=> Oxaloacetate + Acetyl-CoA. Reaction R00354.

Cobalamin biosynthesis, aerobic, uroporphyrinogen III => precorrin 2 => cobyrinate a,c-diamide (module M00925, partly present):
(1) Uroporphyrinogen III <=> Precorrin 2. Reaction R03194 (STBHUCCB_42620, STBHUCCB_35490), as in step 6 of module M00846.
